De Novo Triacylglycerol Biosynthesis TG(20:0/18:0/10:0) (SMP0108315, PW109357)

Organism: Bos taurus
Category: Metabolite Pathway / Metabolic
Propagated by homology from SMP0026249

Description:
A triglyceride (TG, triacylglycerol, TAG, or triacylglyceride) is an ester derived from glycerol and three fatty acids. Triglycerides are the main constituents of body fat in humans and other animals, as well as vegetable fat. They are also present in the blood to enable the bidirectional transference of adipose fat and blood glucose from the liver, and are a major component of human skin oils (Wikipedia). De novo biosynthesis of triglycerides is also known as the phosphatidic acid pathway, and it is mainly associated with the liver and adipose tissue. All membrane-localized enzymes are coloured dark green in the image. First, dihydroxyacetone phosphate (or glycerone phosphate) from glycolysis is used by the cytosolic enzyme glycerol-3-phosphate dehydrogenase [NAD(+)] to synthesize sn-glycerol 3-phosphate. Second, the mitochondrial outer membrane enzyme glycerol-3-phosphate acyltransferase esterifies an acyl-group to the sn-1 position of sn-glycerol 3-phosphate to form 1-acyl-sn-glycerol 3-phosphate (lysophosphatidic acid or LPA). The next three steps are localized to the endoplasmic reticulum membrane. The enzyme 1-acyl-sn-glycerol-3-phosphate acyltransferase converts LPA into phosphatidic acid (1,2-diacyl-sn-glycerol 3-phosphate) by esterifying an acyl-group to the sn-2 position of the glycerol backbone. Next, magnesium-dependent phosphatidate phosphatase catalyzes the conversion of phosphatidic acid into diacylglycerol. Last, the enzyme diacylglycerol O-acyltransferase synthesizes triacylglycerol from diacylglycerol and a fatty acyl-CoA.

Proteins:
Glycerol-3-phosphate dehydrogenase [NAD(+)], cytoplasmic (GPD1, Q5EA88); Dihydroxyacetone phosphate acyltransferase (GNPAT, A4IF87); Lipin 1 (LPIN1, E1BPE8); Diacylglycerol O-acyltransferase 1 (DGAT1, Q8MK44); 1-acyl-sn-glycerol-3-phosphate acyltransferase alpha (AGPAT1, Q95JH2)

Metabolites:
Coenzyme A; DG(20:0/18:0/0:0); Decanoyl-CoA; Dihydroxyacetone phosphate; Eicosanoyl-CoA; Glycerol 3-phosphate; Hydrogen Ion; LPA(20:0/0:0); NAD; NADH; PA(20:0/18:0); Phosphate; Stearoyl-CoA; TG(20:0/18:0/10:0); Water

Steps:
1. NADH + Dihydroxyacetone phosphate + Hydrogen Ion => NAD + Glycerol 3-phosphate; catalysed by Glycerol-3-phosphate dehydrogenase [NAD(+)], cytoplasmic (GPD1)
2. Eicosanoyl-CoA + Glycerol 3-phosphate => Coenzyme A + LPA(20:0/0:0); catalysed by Dihydroxyacetone phosphate acyltransferase (GNPAT)
3. Transport: LPA(20:0/0:0) [Mitochondrial Outer Membrane] => LPA(20:0/0:0) [Endoplasmic Reticulum Membrane]
4. LPA(20:0/0:0) + Stearoyl-CoA => Coenzyme A + PA(20:0/18:0); catalysed by 1-acyl-sn-glycerol-3-phosphate acyltransferase alpha (AGPAT1)
5. Water + PA(20:0/18:0) => DG(20:0/18:0/0:0) + Phosphate; catalysed by Lipin 1 (LPIN1)
6. DG(20:0/18:0/0:0) + Decanoyl-CoA => TG(20:0/18:0/10:0) + Coenzyme A; catalysed by Diacylglycerol O-acyltransferase 1 (DGAT1)

Linked pathways:
Glycolysis via Dihydroxyacetone phosphate

References:
PMID 8944226, PMID 16305752, PMID 11860120, PMID 19393038, PMID 11827942, PMID 12077321